Transport, Inner Membrane in an organism or community that the file does not name
Subsystem of ML_bin_9_pep (JianfengLiu1/Biohydrogen_GEMs_iMeta), a genome-scale metabolic model of an organism or community that the file does not name. It holds 23 reactions and 16 genes.
The model file names no subsystems; reactions are grouped by the subsystem or pathway that their identifiers have in BiGG, VMH, KEGG or MetaCyc, so a group may be only a fragment of its pathway.

reaction | equation | compartment | EC | gene rule | PMID
12DGR160tipp: 1,2 diacylglycerol transport via flipping (periplasm to cytoplasm, n-C16:0) | 1,2-Diacyl-sn-glycerol (dihexadecanoyl, n-C16:0) [periplasm] -> 1,2-Diacyl-sn-glycerol (dihexadecanoyl, n-C16:0) [cytosol] | several | - | - | -
2OBUTt2ipp: 2-oxobutanoate transport out via proton symport (periplasm) | 2-Oxobutanoate [periplasm] + H+ [periplasm] -> 2-Oxobutanoate [cytosol] + H+ [cytosol] | several | - | - | -
ALAALAabcpp: D-alanyl-D-alanine (DalaDala) transport via ABC system (periplasm) | D-Alanyl-D-alanine [periplasm] + ATP [cytosol] + H2O [cytosol] -> ADP [cytosol] + D-Alanyl-D-alanine [cytosol] + H+ [cytosol] + Phosphate [cytosol] | several | - | ML_bin_9_GM001452 or (ML_bin_9_GM000096 and ML_bin_9_GM001449) | -
CD2t4pp: Cadmium (Cd+2) transport out via proton antiport (periplasm) | Cadmium [cytosol] + H+ [periplasm] + Potassium [periplasm] -> Cadmium [periplasm] + H+ [cytosol] + Potassium [cytosol] | several | - | ML_bin_9_GM001061 or ML_bin_9_GM001354 or (ML_bin_9_GM001061 and ML_bin_9_GM001354) | -
CO2tpp: CO2 transporter via diffusion (periplasm) | CO2 [periplasm] <-> CO2 [cytosol] | several | - | none (spontaneous) | -
COBALTt4pp: Cobalt transport out via proton antiporter (periplasm) | Co2+ [cytosol] + H+ [periplasm] + Potassium [periplasm] -> Co2+ [periplasm] + H+ [cytosol] + Potassium [cytosol] | several | - | ML_bin_9_GM001061 or ML_bin_9_GM001354 or (ML_bin_9_GM001061 and ML_bin_9_GM001354) | -
FADt: FAD transporter, periplasm | Flavin adenine dinucleotide oxidized [cytosol] -> Flavin adenine dinucleotide oxidized [periplasm] | several | - | - | -
GALabcpp: D-galactose transport via ABC system (periplasm) | ATP [cytosol] + D-Galactose [periplasm] + H2O [cytosol] -> ADP [cytosol] + D-Galactose [cytosol] + H+ [cytosol] + Phosphate [cytosol] | several | 3.6.3.17 | ML_bin_9_GM000586 | -
H2Otpp: H2O transport via diffusion (periplasm) | H2O [periplasm] <-> H2O [cytosol] | several | - | none (spontaneous) | -
H2tpp: Hydrogen transport diffusion (periplasm) | Hydrogen [periplasm] <-> Hydrogen [cytosol] | several | - | ML_bin_9_GM001265 (can also be spontaneous) | -
LEUabcpp: L-leucine transport via ABC system (periplasm) | ATP [cytosol] + H2O [cytosol] + L-Leucine [periplasm] -> ADP [cytosol] + H+ [cytosol] + L-Leucine [cytosol] + Phosphate [cytosol] | several | - | ML_bin_9_GM001298 or (ML_bin_9_GM001298 and ML_bin_9_GM001299) | -
MEOHtrpp: Methanol reversible transport via diffusion (periplasm) | Methanol [periplasm] <-> Methanol [cytosol] | several | - | none (spontaneous) | -
MN2tipp: Manganese transport in via permease (no H+) | Manganese [cytosol] -> Manganese [periplasm] | several | - | - | -
NI2t4pp: Nickel transport out via antiport (periplasm) | H+ [periplasm] + Potassium [periplasm] + Nickel [cytosol] -> H+ [cytosol] + Potassium [cytosol] + Nickel [periplasm] | several | - | ML_bin_9_GM001061 or ML_bin_9_GM001354 or (ML_bin_9_GM001061 and ML_bin_9_GM001354) | -
PA160abcpp: Phosphatidate transport via ABC system (n-C16:0, periplasm) | ATP [cytosol] + H2O [cytosol] + 1,2-dihexadecanoyl-sn-glycerol 3-phosphate [cytosol] -> ADP [cytosol] + H+ [cytosol] + 1,2-dihexadecanoyl-sn-glycerol 3-phosphate [periplasm] + Phosphate [cytosol] | several | - | ML_bin_9_GM000129 or ML_bin_9_GM001385 or ML_bin_9_GM001624 or ML_bin_9_GM001693 | -
PIt7ipp: Phosphate transport in via three Na+ symporter (periplasm) | 3 Sodium [periplasm] + Phosphate [periplasm] -> 3 Sodium [cytosol] + Phosphate [cytosol] | several | - | - | -
THRabcpp: L-threonine transport via ABC system (periplasm) | ATP [cytosol] + H2O [cytosol] + L-Threonine [periplasm] -> ADP [cytosol] + H+ [cytosol] + Phosphate [cytosol] + L-Threonine [cytosol] | several | - | ML_bin_9_GM001298 or (ML_bin_9_GM001298 and ML_bin_9_GM001299) | -
XYLabcpp: D-xylose transport via ABC system (periplasm) | ATP [cytosol] + H2O [cytosol] + D-Xylose [periplasm] -> ADP [cytosol] + H+ [cytosol] + Phosphate [cytosol] + D-Xylose [cytosol] | several | - | ML_bin_9_GM000065 or (ML_bin_9_GM000065 and ML_bin_9_GM001806) | -
ZN2t4pp: Zinc transport out via antiport (periplasm) | H+ [periplasm] + Potassium [periplasm] + Zinc [cytosol] -> H+ [cytosol] + Potassium [cytosol] + Zinc [periplasm] | several | - | ML_bin_9_GM001061 or ML_bin_9_GM001354 or (ML_bin_9_GM001061 and ML_bin_9_GM001354) | -
GLYBabcpp: Glycine betaine transport via ABC system (periplasm) | ATP [cytosol] + Glycine betaine [periplasm] + H2O [cytosol] -> ADP [cytosol] + Glycine betaine [cytosol] + H+ [cytosol] + Phosphate [cytosol] | several | - | ML_bin_9_GM000169 | -
GLYBt3pp: Glycine betaine transport via proton antiport (periplasm) | Glycine betaine [cytosol] + H+ [periplasm] -> Glycine betaine [periplasm] + H+ [cytosol] | several | - | - | -
VALabcpp: L-valine transport via ABC system (periplasm) | ATP [cytosol] + H2O [cytosol] + L-Valine [periplasm] -> ADP [cytosol] + H+ [cytosol] + Phosphate [cytosol] + L-Valine [cytosol] | several | - | ML_bin_9_GM001298 or (ML_bin_9_GM001298 and ML_bin_9_GM001299) | -
VALt3pp: L-valine transport out via proton antiport (periplasm) | H+ [periplasm] + L-Valine [cytosol] -> H+ [cytosol] + L-Valine [periplasm] | several | - | - | -

Genes: ML_bin_9_GM001452, ML_bin_9_GM000096, ML_bin_9_GM001449, ML_bin_9_GM001061, ML_bin_9_GM001354, ML_bin_9_GM000586, ML_bin_9_GM000169, ML_bin_9_GM001265, ML_bin_9_GM001298, ML_bin_9_GM001299, ML_bin_9_GM000129, ML_bin_9_GM001385, ML_bin_9_GM001624, ML_bin_9_GM001693, ML_bin_9_GM000065, ML_bin_9_GM001806